bin1 (pavan-kumar-s/community_modelling): trehalose degradation I (low osmolarity)
Organism: an organism or community that the file does not name
5 reactions and 5 genes.

1. alpha,alpha-Trehalose-6-phosphate phosphoglucohydrolase, EC 3.2.1.93
   H2O + Trehalose 6-phosphate -> D-Glucose + D-glucose-6-phosphate  (cytosol)
   Genes: NODE_1_1162801_1161209 or NODE_7_246412_244763

2. ATP:D-glucose 6-phosphotransferase, EC 2.7.1.1, 2.7.1.2
   D-Glucose + ATP -> H+ + ADP + D-glucose-6-phosphate  (cytosol)
   Genes: NODE_1_1130575_1129706 or NODE_11_149116_148235 or NODE_3_117934_118839

3. R06113, EC 3.2.1.93
   H2O + Trehalose 6-phosphate -> beta-D-Glucose + beta-D-Glucose 6-phosphate  (cytosol)
   Genes: NODE_1_1162801_1161209 or NODE_7_246412_244763

4. ATP:beta-D-glucose 6-phosphotransferase, EC 2.7.1.1, 2.7.1.2
   beta-D-Glucose + ATP -> H+ + ADP + beta-D-Glucose 6-phosphate  (cytosol)
   Genes: NODE_1_1130575_1129706 or NODE_11_149116_148235 or NODE_3_117934_118839

5. ATP:alpha-D-glucose 6-phosphotransferase, EC 2.7.1.1, 2.7.1.2
   ATP + ALPHA-D-GLUCOSE -> H+ + ADP + 6-O-phosphonato-alpha-D-glucopyranose  (cytosol)
   Genes: NODE_1_1130575_1129706 or NODE_11_149116_148235 or NODE_3_117934_118839

Genes: NODE_1_1130575_1129706, NODE_11_149116_148235, NODE_3_117934_118839, NODE_1_1162801_1161209, NODE_7_246412_244763